alpha-Linolenic acid metabolism in Shewanella baltica (strain OS185)
Subsystem of Path2Models BMID000000141705, a genome-scale metabolic model of Shewanella baltica (strain OS185). It holds 8 reactions and 10 genes.
The model assigns no subsystems; reactions are grouped by the KEGG pathway of their KEGG reaction, so a group may be only a fragment of its pathway. Arrows are two-way because the pipeline did not curate directions.

1. R07899, EC 2.3.1.16
   CoA + OPC4-3-ketoacyl-CoA ⇌ acetyl-CoA(4-) + jasmonoyl-CoA  (intracellular)
   Genes: Shew185_0015 or Shew185_2781 or MetaCyc_GJ99_15_MONOMER or MetaCyc_GJ99_2862_MONOMER
   KEGG R07899

2. R07895, EC 2.3.1.16
   CoA + OPC6-3-ketoacyl-CoA ⇌ acetyl-CoA(4-) + OPC4-CoA  (intracellular)
   Genes: Shew185_0015 or Shew185_2781 or MetaCyc_GJ99_15_MONOMER or MetaCyc_GJ99_2862_MONOMER
   KEGG R07895

3. R07891, EC 2.3.1.16
   CoA + OPC8-3-ketoacyl-CoA ⇌ acetyl-CoA(4-) + OPC6-CoA  (intracellular)
   Genes: Shew185_0015 or Shew185_2781 or MetaCyc_GJ99_15_MONOMER or MetaCyc_GJ99_2862_MONOMER
   KEGG R07891

4. R07859, EC 3.1.1.4
   alpha-linolenate + 1-acylglycerophosphocholine ⇌ a 1,2-diacyl-sn-glycero-3-phosphocholine + H2O  (intracellular)
   Genes: Shew185_0926
   KEGG R07859

5. R07860, EC 3.1.1.32
   2-acylglycerophosphocholine + alpha-linolenate ⇌ a 1,2-diacyl-sn-glycero-3-phosphocholine + H2O  (intracellular)
   Genes: Shew185_0926
   KEGG R07860

6. R07889, EC 4.2.1.17, 4.2.1.74
   H2O + OPC8-trans-2-enoyl-CoA ⇌ OPC8-3-hydroxyacyl-CoA  (intracellular)
   Genes: MetaCyc_GJ99_801_MONOMER or MetaCyc_GJ99_1528_MONOMER or MetaCyc_GJ99_1529_MONOMER or MetaCyc_GJ99_2945_MONOMER or MetaCyc_GJ99_3916_MONOMER
   KEGG R07889

7. R07893, EC 4.2.1.17, 4.2.1.74
   H2O + OPC6-trans-2-enoyl-CoA ⇌ OPC6-3-hydroxyacyl-CoA  (intracellular)
   Genes: MetaCyc_GJ99_801_MONOMER or MetaCyc_GJ99_1528_MONOMER or MetaCyc_GJ99_1529_MONOMER or MetaCyc_GJ99_2945_MONOMER or MetaCyc_GJ99_3916_MONOMER
   KEGG R07893

8. R07897, EC 4.2.1.17, 4.2.1.74
   H2O + OPC4-trans-2-enoyl-CoA ⇌ OPC4-3-hydroxyacyl-CoA  (intracellular)
   Genes: MetaCyc_GJ99_801_MONOMER or MetaCyc_GJ99_1528_MONOMER or MetaCyc_GJ99_1529_MONOMER or MetaCyc_GJ99_2945_MONOMER or MetaCyc_GJ99_3916_MONOMER
   KEGG R07897

Genes: Shew185_0015, Shew185_2781, MetaCyc_GJ99_15_MONOMER, MetaCyc_GJ99_2862_MONOMER, Shew185_0926, MetaCyc_GJ99_801_MONOMER, MetaCyc_GJ99_1528_MONOMER, MetaCyc_GJ99_1529_MONOMER, MetaCyc_GJ99_2945_MONOMER, MetaCyc_GJ99_3916_MONOMER